One subsystem of AGORA2 Mycobacterium abscessus 5S 1215, a genome-scale metabolic model of Mycobacterium abscessus 5S 1215, version 2.01: 6 reactions and 11 genes.
Reactions are grouped by the subsystem they have in other AGORA2 strains.

reaction | equation | compartment | EC | gene rule | PMID
N-acetylglutamate synthase | Acetyl-CoA + L-glutamate -> N-acetyl-L-glutamate(2-) + CoA + H+ | cytoplasm | 2.3.1.1 | 1001734.3.2324_1.peg or 1001734.3.923_19_1.peg or 1001734.3.923_19_1.peg | -
Acetylornithine deacetylase, reversible | N(2)-acetyl-L-ornithine + H2O <-> Acetate + Ornithine | cytoplasm | 3.5.1.14, 3.5.1.16 | 1001734.3.1341_8.peg or 1001734.3.3304_8.peg or 1001734.3.3547_14.peg or 1001734.3.5144_14.peg or 1001734.3.867_8.peg or 1001734.3.925_8.peg | -
ornithine carbamoyltransferase | Carbamoyl phosphate + Ornithine <-> L-citrulline + H+ + phosphate | cytoplasm | 2.1.3.3 | 1001734.3.926_21.peg | -
Ornithine Decarboxylase | H+ + Ornithine -> CO2 + Putrescine | cytoplasm | 4.1.1.17 | HJ84_RS19865 | -
N-acetyl-g-glutamyl-phosphate reductase | 2-acetamido-5-oxopentanoate + NADP+ + phosphate <-> N-acetyl-L-gamma-glutamyl phosphate(3-) + H+ + NADPH | cytoplasm | 1.2.1.38 | 1001734.3.924_5.peg | -
L-Glutamate 5-Semialdehyde Dehydratase (Spontaneous) | L-Glutamate 5-semialdehyde -> 1-Pyrroline-5-carboxylate + H2O + H+ | cytoplasm | - | - | -

Genes: 1001734.3.2324_1.peg, 1001734.3.923_19_1.peg, 1001734.3.1341_8.peg, 1001734.3.3304_8.peg, 1001734.3.3547_14.peg, 1001734.3.5144_14.peg, 1001734.3.867_8.peg, 1001734.3.925_8.peg, 1001734.3.924_5.peg, 1001734.3.926_21.peg, HJ84_RS19865

Subsystem: Urea cycle